ModelinRefCondition_pre8 (SystemsBioinformatics/cbmpy): Glyoxylate and dicarboxylate metabolism
Organism: an organism or community that the file does not name
5 reactions.
The model file names no subsystems; reactions are grouped by the subsystem or pathway that their identifiers have in BiGG, VMH, KEGG or MetaCyc, so a group may be only a fragment of its pathway.

1. 2-dehydro-3-deoxy-phosphogluconate aldolase (DDPGA), EC 4.1.3.16, 4.1.3.42
   4-Hydroxy-2-oxoglutarate <=> Pyruvate + Glyoxylate  (cytosol)

2. serine-glyoxilate aminotransferase (SPT_syn), EC 2.6.1.45
   Glyoxylate + L-Serine <=> Glycine + Hydroxypyruvate  (cytosol)

3. glyoxylate dehydrogenase (GLXO3r), EC 1.2.3.5
   O2 + H2O + Glyoxylate <=> H+ + Hydrogen peroxide + Oxalate  (cytosol)

4. Glycolate oxidase (GLYCTO1), EC 1.1.3.15
   O2 + Glycolate => Hydrogen peroxide + Glyoxylate  (cytosol)

5. Formate Dehydrogenase (ferrocytochrome c6) (periplasm) (FDH6pp)
   2 Ferricytochrome c6 [periplasm] + Formate [cytosol] => H+ [cytosol] + CO2 [cytosol] + 2 Ferrocytochrome c6 [periplasm]